253239.0 (lanl/friendlyNets): Carbon fixation in photosynthetic organisms
Organism: Ethanoligenens harbinense
3 reactions and 4 genes.
The model file names no subsystems; reactions are grouped by the subsystem or pathway that their identifiers have in BiGG, VMH, KEGG or MetaCyc, so a group may be only a fragment of its pathway.

- Sedoheptulose 1,7-bisphosphate ⇌ D-Erythrose4-phosphate + Glycerone-phosphate in the cytosol. Sedoheptulose 1,7-bisphosphate D-glyceraldehyde-3-phosphate-lyase (EC 4.1.2.-, 4.1.2.13), encoded by WP_013484669.1 or WP_013486543.1.
- D-fructose-6-phosphate + Glyceraldehyde3-phosphate ⇌ D-Xylulose5-phosphate + D-Erythrose4-phosphate in the cytosol. D-Fructose 6-phosphate:D-glyceraldehyde-3-phosphate glycolaldehyde transferase (EC 2.2.1.1), encoded by WP_013484644.1 or WP_013484645.1.
- 6-O-phosphonato-beta-D-fructofuranose + Phosphate → H2O + Acetylphosphate + D-Erythrose4-phosphate in the cytosol. D-fructose-6-phosphate D-erythrose-4-phosphate-lyase (adding phosphate, acetyl-phosphate-forming) (EC 4.1.2.22), no gene assigned.